One subsystem of PlantCoreMetabolism v1.3.0 (ljs1002/Cannell-et-al-Marchantia-carbon-conversion-efficiency), a genome-scale metabolic model of an organism or community that the file does not name: 5 reactions.

reaction | equation | compartment | EC | gene rule | PMID
AIRCARBOXY-RXN:Phosphoribosylaminoimidazole carboxylase | 0.54 5-PHOSPHORIBOSYL-5-AMINOIMIDAZOLE + 0.46 5-PHOSPHORIBOSYL-5-AMINOIMIDAZOLE + H2CO3 => 0.34 H+ + 0.88 PHOSPHORIBOSYL-CARBOXY-AMINOIMIDAZOLE + H2O + 0.12 aPHOSPHORIBOSYL-CARBOXY-AMINOIMIDAZOLE | plastid | 4.1.1.21 | - | -
SAICARSYN-RXN:Phosphoribosylaminoimidazole-succinocarboxamide synthetase | 0.88 PHOSPHORIBOSYL-CARBOXY-AMINOIMIDAZOLE + L-ASPARTATE + 0.1 aATP + 0.9 ATP + 0.12 aPHOSPHORIBOSYL-CARBOXY-AMINOIMIDAZOLE => 1.02 H+ + P-RIBOSYL-4-SUCCCARB-AMINOIMIDAZOLE + Pi + 0.8 ADP + 0.2 aADP | plastid | 6.3.2.6 | - | -
AICARSYN-RXN:Adenylosuccinate lyase | P-RIBOSYL-4-SUCCCARB-AMINOIMIDAZOLE => Fumarate + AICAR | plastid | 4.3.2.2 | - | -
AICARTRANSFORM-RXN:Phosphoribosylaminoimidazolecarboxamide formyltransferase | AICAR + 10-FORMYL-THF => PHOSPHORIBOSYL-FORMAMIDO-CARBOXAMIDE + Tetrahydrofolate | plastid | 2.1.2.3 | - | -
IMPCYCLOHYDROLASE-RXN:NIL | PHOSPHORIBOSYL-FORMAMIDO-CARBOXAMIDE => H2O + IMP | plastid | 3.5.4.10 | - | -

Subsystem: inosine-5&#039